One subsystem of KBase model GCF_000331995.1, a genome-scale metabolic model of Thermoclostridium stercorarium subsp. stercorarium DSM 8532: 7 reactions and 13 genes.
The model file names no subsystems; reactions are grouped by the subsystem or pathway that their identifiers have in BiGG, VMH, KEGG or MetaCyc, so a group may be only a fragment of its pathway.

- H2O [cytosol] + ATP [cytosol] + Cd2+ [cytosol] -> ADP [cytosol] + Phosphate [cytosol] + H+ [cytosol] + Cd2+ [extracellular space]. Cadmium-translocating P-type ATPase (EC 3.6.3.3, 3.6.3.46, 3.A.3.-.-), encoded by CST_RS04460 and CST_RS03325 and CST_RS09900.
- H2O [cytosol] + ATP [cytosol] + Fe2+ [extracellular space] -> ADP [cytosol] + Phosphate [cytosol] + H+ [cytosol] + Fe2+ [cytosol]. iron (II) transport via ABC system, encoded by CST_RS09320 and CST_RS08775 and CST_RS08215.
- H2O [cytosol] + ATP [cytosol] + Phosphate [extracellular space] <-> ADP [cytosol] + 2 Phosphate [cytosol] + H+ [cytosol]. phosphate-transporting ATPase (EC 3.6.3.27, 3.A.1.7.-, 7.3.2.1), encoded by CST_RS10375 and CST_RS10380 and CST_RS10385 and CST_RS10390.
- H2O [cytosol] + ATP [cytosol] + Zn2+ [extracellular space] -> ADP [cytosol] + Phosphate [cytosol] + Zn2+ [cytosol] + H+ [cytosol]. zinc transport via ABC system (EC 3.A.1.15.-, 7.2.2.s), encoded by CST_RS12180 and CST_RS12175 and CST_RS12185.
- H2O [cytosol] + ATP [cytosol] + fe3 [extracellular space] -> ADP [cytosol] + Phosphate [cytosol] + H+ [cytosol] + fe3 [cytosol]. ATP phosphohydrolase (ferric-ion-transporting) (EC 3.6.3.30, 7.2.2.e), no gene assigned.
- H2O [cytosol] + ATP [cytosol] + Hg2+ [cytosol] -> ADP [cytosol] + Phosphate [cytosol] + H+ [cytosol] + Hg2+ [extracellular space]. Mercury (Hg+2) ABC transporter, encoded by CST_RS04460 and CST_RS03325 and CST_RS09900.
- Sulfate + H+ -> 2 O2 + H2S in the cytosol. Hydrogen sulfide oxidation, no gene assigned.

Genes: CST_RS04460, CST_RS03325, CST_RS09900, CST_RS09320, CST_RS08775, CST_RS08215, CST_RS10375, CST_RS10380, CST_RS10385, CST_RS10390, CST_RS12180, CST_RS12175, CST_RS12185

Subsystem: Inorganic Ion Transport and Metabolism